# Cysteine and methionine metabolism - Sinorhizobium fredii USDA 257
KEGG pathway sfd00270
Organism: Sinorhizobium fredii USDA 257 (Prokaryotes > Bacteria > Alphaproteobacteria > Sinorhizobium)
The steps and any description are KEGG's general ones. This genome's genes are matched to them by orthology.
Class: Metabolism > Amino acid metabolism

Cysteine and methionine are sulfur-containing amino acids. Cysteine is synthesized from serine through different pathways in different organism groups. In bacteria and plants, cysteine is converted from serine (via acetylserine) by transfer of hydrogen sulfide. In animals, methionine-derived homocysteine is used as sulfur source and its condensation product with serine (cystathionine) is converted to cysteine. Cysteine is metabolized to pyruvate in multiple routes. Methionine is an essential amino acid, which animals cannot synthesize. In bacteria and plants, methionine is synthesized from aspartate. S-Adenosylmethionine (SAM), synthesized from methionine and ATP, is a methyl group donor in many important transfer reactions including DNA methylation for regulation of gene expression. SAM may also be used to regenerate methionine in the methionine salvage pathway.

Methionine biosynthesis, aspartate => homoserine => methionine (module M00017, complete in this genome):
1) L-Aspartate => 4-Phospho-L-aspartate. ATP + L-Aspartate <=> ADP + 4-Phospho-L-aspartate (R00480, EC 2.7.2.4). Catalysed by aspartate kinase: lysC (USDA257_c50200).
2) 4-Phospho-L-aspartate => L-Aspartate 4-semialdehyde. L-Aspartate 4-semialdehyde + Orthophosphate + NADP+ <=> 4-Phospho-L-aspartate + NADPH + H+ (R02291, EC 1.2.1.11). Catalysed by aspartate-semialdehyde dehydrogenase: asd (USDA257_c58300).
3) L-Aspartate 4-semialdehyde <=> L-Homoserine. L-Homoserine + NAD+ <=> L-Aspartate 4-semialdehyde + NADH + H+ (R01773, EC 1.1.1.3). Catalysed by homoserine dehydrogenase: hom (USDA257_c35960). Alternatively: L-Homoserine + NADP+ <=> L-Aspartate 4-semialdehyde + NADPH + H+ (R01775, EC 1.1.1.3). Catalysed by homoserine dehydrogenase: hom.
4) L-Homoserine <=> O-Succinyl-L-homoserine. Succinyl-CoA + L-Homoserine <=> CoA + O-Succinyl-L-homoserine (R01777, EC 2.3.1.46). Catalysed by homoserine O-succinyltransferase/O-acetyltransferase: metA (USDA257_c56990).
5) O-Succinyl-L-homoserine => L-Cystathionine. O-Succinyl-L-homoserine + L-Cysteine <=> L-Cystathionine + Succinate (R03260, EC 2.5.1.48). Catalysed by cystathionine gamma-synthase: metB (USDA257_c48290).
6) From the product of step 3: L-Homoserine => O-Phospho-L-homoserine. Reaction R01771. No gene is listed for this step.
7) O-Phospho-L-homoserine => L-Cystathionine. Reaction R13363. No gene is listed for this step.
8) L-Cystathionine => L-Homocysteine. L-Cystathionine + H2O <=> L-Homocysteine + Ammonia + Pyruvate (R01286, EC 4.4.1.13). Catalysed by cysteine-S-conjugate beta-lyase: metC (USDA257_c35190).
9) L-Homocysteine => L-Methionine. 5-Methyltetrahydrofolate + L-Homocysteine <=> Tetrahydrofolate + L-Methionine (R00946, EC 2.1.1.13). Catalysed by 5-methyltetrahydrofolate--homocysteine methyltransferase: metH1 (USDA257_c42440), metH2 (USDA257_c42610), metH3 (USDA257_c54630).

Methionine degradation (module M00035, complete in this genome):
1) L-Methionine => S-Adenosyl-L-methionine. Orthophosphate + Diphosphate + S-Adenosyl-L-methionine <=> ATP + L-Methionine + H2O (R00177, EC 2.5.1.6). Catalysed by S-adenosylmethionine synthetase: metK (USDA257_c00490).
2) S-Adenosyl-L-methionine => S-Adenosyl-L-homocysteine. S-Adenosyl-L-methionine + DNA cytosine <=> S-Adenosyl-L-homocysteine + 5-Methylcytosine in DNA (R04858, EC 2.1.1.37). Catalysed by DNA (cytosine-5)-methyltransferase 1: USDA257_c39100.
3) S-Adenosyl-L-homocysteine => L-Homocysteine. S-Adenosyl-L-homocysteine + H2O <=> Adenosine + L-Homocysteine (R00192, EC 3.13.2.1). Catalysed by adenosylhomocysteinase: ahcY (USDA257_c59000).
4) L-Serine + L-Homocysteine => L-Cystathionine. L-Serine + L-Homocysteine <=> L-Cystathionine + H2O (R01290, EC 4.2.1.22). Catalysed by cystathionine beta-synthase: USDA257_c24040.

Cysteine biosynthesis, serine => cysteine (module M00021, complete in this genome):
1) L-Serine <=> O-Acetyl-L-serine. L-Serine + Acetyl-CoA <=> O-Acetyl-L-serine + CoA (R00586, EC 2.3.1.30). Catalysed by serine O-acetyltransferase: cysE (USDA257_c35230).
2) O-Acetyl-L-serine + Hydrogen sulfide => L-Cysteine. O-Acetyl-L-serine + Hydrogen sulfide <=> L-Cysteine + Acetate (R00897, EC 2.5.1.47). Catalysed by cysteine synthase: cbs (USDA257_c37140), cysK (USDA257_c61930).

Further reactions:
  5'-Methylthioadenosine => 5-Methylthio-D-ribose. 5'-Methylthioadenosine + H2O <=> Adenine + 5-Methylthio-D-ribose (R01401, EC 3.2.2.9). Catalysed by adenosylhomocysteine nucleosidase: USDA257_c61610.
  5'-Methylthioadenosine => S-Methyl-5-thio-D-ribose 1-phosphate. 5'-Methylthioadenosine + Orthophosphate <=> Adenine + S-Methyl-5-thio-D-ribose 1-phosphate (R01402, EC 2.4.2.28). Catalysed by purine-nucleoside/S-methyl-5'-thioadenosine phosphorylase / adenosine deaminase: USDA257_c46740.
  4-Methylthio-2-oxobutanoic acid => L-Methionine. 4-Methylthio-2-oxobutanoic acid + L-Glutamate <=> L-Methionine + 2-Oxoglutarate (R07396, EC 2.6.1.57). Catalysed by aromatic-amino-acid transaminase: tatA2 (USDA257_c61570).
  S-Adenosyl-L-homocysteine => S-Ribosyl-L-homocysteine. S-Adenosyl-L-homocysteine + H2O <=> S-Ribosyl-L-homocysteine + Adenine (R00194, EC 3.2.2.9). Catalysed by adenosylhomocysteine nucleosidase: USDA257_c61610.
  L-Methionine => Methanethiol. L-Methionine + H2O <=> Methanethiol + Ammonia + 2-Oxobutanoate (R00654, EC 4.4.1.11). Catalysed by methionine-gamma-lyase: mdeA1 (USDA257_c19900), mdeA4 (USDA257_c45790).
  Methanethiol => L-Methionine. O-Acetyl-L-homoserine + Methanethiol <=> L-Methionine + Acetate (R00651, EC 2.5.1.49). Catalysed by O-acetylhomoserine (thiol)-lyase: mdeA3 (USDA257_c32800).
  S-Adenosyl-L-methionine => N-Acyl-L-homoserine lactone + 5'-Methylthioadenosine. Acyl-[acyl-carrier protein] + S-Adenosyl-L-methionine <=> Acyl-carrier protein + 5'-Methylthioadenosine + N-Acyl-L-homoserine lactone (R08940, EC 2.3.1.184). Catalysed by acyl homoserine lactone synthase: traI (USDA257_c41150).
  L-Homoserine => O-Acetyl-L-homoserine. Acetyl-CoA + L-Homoserine <=> CoA + O-Acetyl-L-homoserine (R01776, EC 2.3.1.31). Catalysed by homoserine O-succinyltransferase/O-acetyltransferase: metA.
  O-Acetyl-L-homoserine => L-Homocysteine. O-Acetyl-L-homoserine + Hydrogen sulfide <=> L-Homocysteine + Acetate (R01287, EC 2.5.1.49). Catalysed by O-acetylhomoserine (thiol)-lyase: mdeA3.
  O-Acetyl-L-homoserine => L-Homocysteine. O-Acetyl-L-homoserine + Thiosulfate + Thioredoxin + H+ <=> L-Homocysteine + Sulfite + Thioredoxin disulfide + Acetate (R02026). Catalysed by cystathionine gamma-synthase: metB; O-acetylhomoserine (thiol)-lyase: mdeA3.
  O-Acetyl-L-homoserine => L-Cystathionine. O-Acetyl-L-homoserine + L-Cysteine <=> L-Cystathionine + Acetate (R03217, EC 2.5.1.48). Catalysed by cystathionine gamma-synthase: metB.
  O-Succinyl-L-homoserine => 2-Oxobutanoate. O-Succinyl-L-homoserine + H2O <=> 2-Oxobutanoate + Succinate + Ammonia (R00999, EC 2.5.1.48). Catalysed by cystathionine gamma-synthase: metB.
  2-Oxobutanoate <=> (S)-2-Aminobutanoate. (S)-2-Aminobutanoate + 2-Oxoglutarate <=> 2-Oxobutanoate + L-Glutamate (R10991, EC 2.6.1.42). Catalysed by branched-chain amino acid aminotransferase: ilvE1 (USDA257_c07000), ilvE3 (USDA257_c60470).
  (S)-2-Aminobutanoate => gamma-L-Glutamyl-L-2-aminobutyrate. ATP + L-Glutamate + (S)-2-Aminobutanoate <=> ADP + Orthophosphate + gamma-L-Glutamyl-L-2-aminobutyrate (R10993, EC 6.3.2.2). Catalysed by glutamate---cysteine ligase: gshA (USDA257_c04820).
  O-Succinyl-L-homoserine => L-Homocysteine. O-Succinyl-L-homoserine + Hydrogen sulfide <=> L-Homocysteine + Succinate (R01288, EC 2.5.1.48, 2.5.1.-). Catalysed by cystathionine gamma-synthase: metB; O-succinylhomoserine sulfhydrylase: metZ (USDA257_c01360).
  L-Cysteine <=> Pyruvate. L-Cysteine + H2O <=> Hydrogen sulfide + Pyruvate + Ammonia (R00782, EC 4.4.1.13). Catalysed by cysteine-S-conjugate beta-lyase: metC.
  3-Sulfino-L-alanine => 3-Sulfinylpyruvate. 3-Sulfino-L-alanine + 2-Oxoglutarate <=> 3-Sulfinylpyruvate + L-Glutamate (R02619, EC 2.6.1.1). Catalysed by aspartate aminotransferase: aatB1 (USDA257_c25450), aatA (USDA257_c46530), aatB2 (USDA257_c58050).
  Mercaptopyruvate => Pyruvate. Mercaptopyruvate + Thioredoxin <=> Hydrogen sulfide + Pyruvate + Thioredoxin disulfide (R03105, EC 2.8.1.2). Catalysed by thiosulfate/3-mercaptopyruvate sulfurtransferase: sseA (USDA257_c37120).
  L-Cysteine <=> Mercaptopyruvate. L-Cysteine + 2-Oxoglutarate <=> Mercaptopyruvate + Glutamate (R00896, EC 2.6.1.1). Catalysed by aspartate aminotransferase: aatB1, aatA, aatB2.
  L-Cysteate <=> 3-Sulfopyruvate. L-Cysteate + 2-Oxoglutarate <=> 3-Sulfopyruvate + L-Glutamate (R02433, EC 2.6.1.1). Catalysed by aspartate aminotransferase: aatB1, aatA, aatB2.
  L-Cystine => Thiocysteine. L-Cystine + H2O <=> Pyruvate + Ammonia + Thiocysteine (R02408, EC 4.4.1.13). Catalysed by cysteine-S-conjugate beta-lyase: metC.
  L-Serine => Dehydroalanine. L-Serine <=> Dehydroalanine + H2O (R00590, EC 4.3.1.17). Catalysed by L-serine dehydratase: sdaA (USDA257_c34430).
  O-Phospho-L-serine <=> 3-Phosphonooxypyruvate. O-Phospho-L-serine + 2-Oxoglutarate <=> 3-Phosphonooxypyruvate + L-Glutamate (R04173, EC 2.6.1.52). Catalysed by phosphoserine aminotransferase: serC (USDA257_c51910).
  3-Phosphonooxypyruvate <=> 3-Phospho-D-glycerate. 3-Phospho-D-glycerate + NAD+ <=> 3-Phosphonooxypyruvate + NADH + H+ (R01513, EC 1.1.1.95). Catalysed by D-3-phosphoglycerate dehydrogenase / 2-oxoglutarate reductase: serA1 (USDA257_c12960), serA2 (USDA257_c17210), serA4 (USDA257_c51900).
  O-Phospho-L-serine => L-Cysteine. O-Phospho-L-serine + Hydrogen sulfide <=> L-Cysteine + Orthophosphate (R07274, EC 2.5.1.47). Catalysed by cysteine synthase: cbs, cysK.
  (2R)-3-Sulfolactate <=> 3-Sulfopyruvate. (2R)-3-Sulfolactate + NAD+ <=> 3-Sulfopyruvate + NADH + H+ (R07136, EC 1.1.1.37). Catalysed by malate dehydrogenase: mdh2 (USDA257_c55800).

Modules complete in this genome:
  Cysteine biosynthesis, serine => cysteine (M00021)
  Methionine degradation (M00035)
  Methionine biosynthesis, aspartate => homoserine => methionine (M00017)
